Phospholipid Biosynthesis CL(12:0/14:1(11Z)/18:1(11Z)/26:0) (PW757994)

Organism: Escherichia coli
Category: Metabolic

Summary
Phospholipids are membrane components in E. coli. The major phospholipids of E. coli are phosphatidylethanolamine, phosphatidylglycerol and cardiolipin. All phospholipids contain sn-glycerol-3-phosphate esterified with fatty acids at the sn-1 and sn-2 positions. The reaction starts from a glycerone phosphate (dihydroxyacetone phosphate) produced in glycolysis. The glycerone phosphate is transformed to a sn-glycerol 3-phosphate (glycerol 3 phosphate) by NADPH driven glycerol-3-phosphate dehydrogenase. Sn-glycerol 3-phosphate is transformed to a 1-acyl-sn-glycerol 3-phosphate(1-oleyl-2-lyso-phosphatidate , 1-palmitoylglycerol 3-phosphate , 1-stearoyl-sn-glycerol 3-phosphate). This can be achieve by a sn-glycerol-3-phosphate 1-0-acyltransferase that interacts either with a long-chain acyl-CoA or with an acyl-[acp]. The 1-acyl-sn-glycerol 3-phosphate is transformed into a 1,2-diacyl-sn-glycerol 3-phosphate through a 1-acylglycerol-3-phosphate O-acyltransferase. This compound is then converted into a CPD-diacylglycerol through a CTP (phosphatidate cytididyltransferase. CPD-diacylglycerol can be transformed either to a L-1-phosphatidylserine or a L-1-phosphatidylglycerol-phosphate through a phosphatidylserine synthase or a phosphatidylglycerophosphate synthase respectively. The L-1-phosphatidylserine transforms into L-1-phosphatidylethanolamine through a phosphatidylserine decarboxylase, o the other hand L-1-phosphatidylglycerol-phosphate gets transformed into a L-1-phosphatidyl-glycerol through a phosphatidylglycerophosphatase. These 2 products combines produce a cardiolipin and a ethanolamine. The L-1 phosphatidyl-glycerol can also interact with cardiolipin synthase resulting in a glycerol and a cardiolipin.

References
PMID 26443744